A KEGG organism pathway
Organism: Brevibacterium sp. JSBI002 (Prokaryotes > Bacteria > Actinomycetota > Brevibacterium)
Projected from a reference pathway through KEGG orthologs, so not all of it need apply to this organism.
Only part of this genome's gene assignments is listed here.

Reaction sequence 1 (genes listed for only part of it)
(1) D-Glucose 1-phosphate => dTDP-glucose. dTTP + D-Glucose 1-phosphate <=> Diphosphate + dTDP-glucose (R02328, EC 2.7.7.24). Catalysed by glucose-1-phosphate thymidylyltransferase: rfbA (LJ362_13100).
(2) dTDP-glucose => dTDP-4-oxo-6-deoxy-D-glucose. dTDP-glucose <=> dTDP-4-oxo-6-deoxy-D-glucose + H2O (R06513, EC 4.2.1.46). Catalysed by dTDP-glucose 4,6-dehydratase: rfbB (LJ362_13095).
(3) dTDP-4-oxo-6-deoxy-D-glucose => dTDP-4-dehydro-beta-L-rhamnose. Reaction R06514.
(4) dTDP-4-dehydro-beta-L-rhamnose => dTDP-L-rhamnose. Reaction R02777.

Further reactions
  D-Glucose 1-phosphate <=> D-Glucose 6-phosphate (R08639, EC 5.4.2.2). Catalysed by phosphoglucomutase: pgm (LJ362_01850).

This pathway is Streptomycin biosynthesis - Brevibacterium sp. JSBI002.
KEGG pathway brej00521
Class: Metabolism > Biosynthesis of other secondary metabolites

Modules complete in this genome
  dTDP-L-Rha biosynthesis, Glc-1P => dTDP-L-Rha (M00793)
